Ubiquinone and other terpenoid-quinone biosynthesis in Thermosphaera aggregans (strain DSM 11486 / M11TL)
Subsystem of Path2Models BMID000000140314, a genome-scale metabolic model of Thermosphaera aggregans (strain DSM 11486 / M11TL). It holds 5 reactions and 4 genes.
The model assigns no subsystems; reactions are grouped by the KEGG pathway of their KEGG reaction, so a group may be only a fragment of its pathway. Arrows are two-way because the pipeline did not curate directions.

reaction | equation | compartment | EC | gene rule | PMID
MNXR59754_i: 4-hydroxy-3-polyprenylbenzoate carboxy-lyase | H(+) + 4-Hydroxy-3-polyprenylbenzoate <-> CO(2) + 2-Polyprenylphenol | intracellular | 4.1.1.- | TAGG_RS05940 [Tagg_1180] | -
MNXR3978_i: 3-octaprenyl-4-hydroxybenzoate carboxy-lyase | H(+) + 4-hydroxy-3-octaprenylbenzoate <-> CO(2) + 2-octaprenylphenol | intracellular | 4.1.1.- | TAGG_RS05940 [Tagg_1180] or MetaCyc_GHBI_1217_MONOMER | -
MNXR32524_i: L-tyrosine:2-oxoglutarate aminotransferase | 2-oxoglutarate + L-tyrosine zwitterion <-> 3-(4-hydroxyphenyl)pyruvate + L-glutamate | intracellular | 2.6.1.1, 2.6.1.5, 2.6.1.57, 2.6.1.9 | TAGG_RS03320 [Tagg_0668] | -
MNXR59756_i: Polyisopentenylpyrolinate:4-hydroxybenzoate nonaprenyltransferase | H(+) + diphosphate(3-) + 4-Hydroxy-3-polyprenylbenzoate <-> 4-hydroxybenzoate + all-trans-Polyprenyl diphosphate | intracellular | 2.5.1.-, 2.5.1.39 | TAGG_RS00335 [Tagg_0063] | -
MNXR55621_i: all-trans-octaprenyl-diphosphate:4-hydroxybenzoate 3-octaprenyltransferase | 4-hydroxybenzoate + all-trans-Octaprenyl diphosphate <-> diphosphate(3-) + 4-hydroxy-3-octaprenylbenzoate | intracellular | 2.5.1.-, 2.5.1.39 | TAGG_RS00335 [Tagg_0063] | -